AGORA2 Anaerococcus hydrogenalis DSM 7454: Valine, leucine, and isoleucine metabolism
Organism: Anaerococcus hydrogenalis DSM 7454
11 reactions and 8 genes.

1. (S)-2-methylbutanoyl-CoA:oxygen 2,3-oxidoreductase, EC 1.3.8.1
   2 2-methylbutanoyl-CoA(4-) + O2 -> 2 2-methylcrotonoyl-CoA(4-) + 2 H2O  (cytosol)
   Genes: 561177.4.peg.1270 or 561177.4.peg.1928

2. acyl-CoA dehydrogenase (Isobutiryl-CoA), EC 1.3.8.1
   2 isobutyryl-CoA(4-) + O2 -> 2 2-Methylprop-2-enoyl-CoA + 2 H2O  (cytosol)
   Genes: 561177.4.peg.1270 or 561177.4.peg.1928

3. dihydroxy-acid dehydratase (2,3-dihydroxy-3-methylbutanoate), EC 4.2.1.9
   (R)-2,3-Dihydroxy-3-methylbutanoate -> 3-methyl-2-oxobutanoate + H2O  (cytosol)
   Genes: 561177.4.peg.1417 and 561177.4.peg.1418

4. Dihydroxy-acid dehydratase (2,3-dihydroxy-3-methylpentanoate), EC 4.2.1.9
   (R)-2,3-Dihydroxy-3-methylpentanoate -> 3-methyl-2-oxopentanoate + H2O  (cytosol)
   Genes: 561177.4.peg.1417 and 561177.4.peg.1418

5. 3 hydroxyisobutyrate dehydrogenase, EC 1.1.1.31
   3-hydroxy-2-methylpropanoate + NAD+ -> 2-methyl-3-oxopropanoate + H+ + NADH  (cytosol)
   Genes: 561177.4.peg.1203 or 561177.4.peg.1902

6. ketol-acid reductoisomerase (2,3-dihydroxy-3-methylbutanoate), EC 1.1.1.86
   (R)-2,3-Dihydroxy-3-methylbutanoate + NADP+ <-> (S)-2-Acetolactate + H+ + NADPH  (cytosol)

7. 2-Acetolactate pyruvate-lyase (carboxylating), EC 2.2.1.6
   (S)-2-Acetolactate + Thiamine diphosphate <-> Hydroxy ethyl Thiamin diphosphate + Pyruvate  (cytosol)
   Genes: 561177.4.peg.1395

8. (S)-2-Aceto-2-hydroxybutanoate pyruvate-lyase (carboxylating), EC 2.2.1.6
   2-Oxobutanoate + Hydroxy ethyl Thiamin diphosphate <-> (S)-2-Aceto-2-hydroxybutanoate + Thiamine diphosphate  (cytosol)
   Genes: 561177.4.peg.1395

9. pyruvatethiamin diphosphate acetaldehydetransferase, EC 2.2.1.6
   H+ + Pyruvate + Thiamine diphosphate -> CO2 + Hydroxy ethyl Thiamin diphosphate  (cytosol)
   Genes: 561177.4.peg.1395

10. 2-Methylacetyl-CoA thiolase, EC 2.3.1.16
   2-methylacetoacetyl-CoA(4-) + CoA -> Acetyl-CoA + Propanoyl-CoA  (cytosol)
   Genes: 561177.4.peg.1043

11. Methylmalonyl Coenzyme A Decarboxylase, EC 4.1.1.9
   H+ + (S)-methylmalonyl-CoA(5-) -> CO2 + Propanoyl-CoA  (cytosol)